One subsystem of AGORA2 Staphylococcus epidermidis UC7032, a genome-scale metabolic model of Staphylococcus epidermidis UC7032, version 2.01: 14 reactions and 25 genes.

1. ATP:erythritol 4-phosphotransferase
   ATP + Erythritol <-> ADP + D-Erythritol 4-phosphate  (cytosol)
   Genes: L086_RS03240 or WP_002446325.1

2. D-Fructose 1-Phosphate D-Glyceraldehyde-3-Phosphate-Lyase, EC 4.1.2.13
   D-Fructose 1-phosphate <-> Dihydroxyacetone phosphate + D-Glyceraldehyde  (cytosol)
   Genes: L086_RS00290
   Rhea 30854; KEGG R02568; MetaNetX MNXR99460

3. Triokinase, EC 2.7.1.28
   ATP + D-Glyceraldehyde -> ADP + Glyceraldehyde 3-phosphate + H+  (cytosol)
   Genes: L086_RS08610 or WP_038812499.1 or L086_RS07260 or WP_038812596.1
   KEGG R01059; MetaNetX MNXR104940

4. Fucokinase, EC 2.7.1.52
   ATP + L-fucose -> ADP + L-Fucose 1-phosphate + H+  (cytosol)
   Genes: L086_RS10715 or WP_038812345.1
   MetaNetX MNXR99595

5. Hexokinase (D-Mannose:ATP), EC 2.7.1.1, 2.7.1.7
   ATP + D-Mannose -> ADP + H+ + D-Mannose 6-phosphate  (cytosol)
   Rhea 11031; KEGG R01326; MetaNetX MNXR95795

6. Mannose-6-Phosphate Isomerase, EC 5.3.1.8
   D-Mannose 6-phosphate <-> D-Fructose 6-phosphate  (cytosol)
   Genes: (WP_002458729.1 or L086_RS01750 or WP_038813128.1) or L086_RS00385
   KEGG R01819; MetaNetX MNXR101382

7. ADP:D-fructose-6-phosphate 1-phosphotransferase
   ADP + D-Fructose 6-phosphate <-> AMP + D-Fructose 1,6-bisphosphate + H+  (cytosol)
   Genes: WP_038812708.1 or L086_RS06150

8. ITP:D-fructose-6-phosphate 1-phosphotransferase
   D-Fructose 6-phosphate + ITP(3-) <-> D-Fructose 1,6-bisphosphate + H+ + IDP(3-)  (cytosol)
   Genes: WP_002456016.1 or L086_RS02525 or L086_RS02520

9. UTP:D-Fructose-6-Phosphate 1-Phosphotransferase
   D-Fructose 6-phosphate + UTP -> D-Fructose 1,6-bisphosphate + H+ + UDP  (cytosol)
   Genes: WP_002456016.1 or L086_RS02520 or L086_RS02525
   MetaNetX MNXR105312

10. Phosphomannomutase, EC 5.4.2.8
   D-Mannose 1-phosphate <-> D-Mannose 6-phosphate  (cytosol)
   Genes: L086_RS05960
   Rhea 11143; KEGG R01818; MetaNetX MNXR101729

11. salicylaldehyde:NAD+ oxidoreductase
   H2O + NAD+ + Salicylaldehyde <-> 2 H+ + NADH + Salicylic acid, o-Hydroxybenzoic acid  (cytosol)
   Genes: WP_002487000.1 or L086_RS10140

12. xylose isomerase, EC 5.3.1.5
   D-glucose <-> D-Fructose  (cytosol)
   Genes: EQW00_RS09345 or L086_RS04940
   MetaNetX MNXR93649

13. Hexokinase (D-Fructose:ATP), EC 2.7.1.1, 2.7.1.4
   ATP + D-Fructose -> ADP + D-Fructose 6-phosphate + H+  (cytosol)
   Genes: L086_RS06250 or WP_002457913.1
   KEGG R00867; MetaNetX MNXR100614

14. UTP:D-Tagatose 6-phosphate 1-phosphotransferase
   D-Tagatose 6-phosphate + UTP <-> H+ + D-Tagatose 1,6-biphosphate + UDP  (cytosol)
   Genes: WP_002456016.1 or L086_RS02525 or L086_RS02520

Subsystem: Fructose and mannose metabolism